# Cardiolipin Biosynthesis CL(14:1(11Z)/15:0/16:1(9Z)/25:1(11Z)) (SMP0008909, PW009767)

Organism: Saccharomyces cerevisiae
Category: Metabolite Pathway / Metabolic

## Description
The biosynthesis of cardiolipin (CL) begins in the endoplasmic reticulum. Glycerone phosphate interacts with an NADPH resulting in the release of NADP and glycerol 3-phosphate. Glycerol 3-phosphate reacts with glycerol-3-phosphate O-acyltransferase resulting in the release of 1-acyl-sn-glycerol 3-phosphate (lysophosphatidic acid or LysoPA). The resulting compound reacts with an acyl-CoA via lysophosphatidate acyltransferase, resulting in the release of a phosphatidic acid (PA or 1,2-diacyl-sn-glycerol 3-phosphate). Phosphatidic acid is transported to the mitochondrial outer membrane. Once in, it gets transported into the mitochondrial inner membrane. The phosphatidic acid reacts with cytidine triphosphate through a phosphatidate cytidyltransferase resulting in the release of a CDP-diacylglycerol (CDP-DG). The resulting compound reacts with a glycerol 3-phosphate through a CDP-diacylglycerol-glycerol-3-phosphate 3-phosphatidyltransferase resulting in the release of cytidine monophosphate and phosphatidylglycerophosphate (PGP). PGP reacts with phosphatidylglycerophosphatase GEP4 resulting in the release of phosphatidylglycerol (PG). PG reacts with a CDP-DG through a cardiolipin synthase resulting in the release of CL and cytidine monophosphate. Cardiolipin remodelling begins with the removal of an acyl chain to form 1-monolysocardiolipin (1-MLCL) via the lipase Cld1p. This is followed by the enzyme Taz1p transferring an acyl chain from a phospholipid (e.g. phosphatidylcholine) to reform cardiolipin.

## Reactions and transport
1. Hydrogen Ion + Glycerone phosphate + NADPH => NADP + Glycerol 3-phosphate
2. (2E)-Hexadecenoyl-CoA + Glycerol 3-phosphate => Coenzyme A + 1-palmitoylglycerol 3-phosphate; enzyme: Glycerol-3-phosphate O-acyltransferase (GPT2, SCT1)
3. Palmityl-CoA + 1-palmitoylglycerol 3-phosphate => Coenzyme A + PA(14:1(11Z)/15:0); enzyme: oleoyl-CoA: lysophosphatidate acyltransferase (LOA1, ALE1, TGL4, SLC1, TGL5)
4. Transport: PA(14:1(11Z)/15:0) [Mitochondrial Outer Membrane] => PA(14:1(11Z)/15:0) [Inner Membrane]; transporter: Ups1/Mdm35p heterodimer (UPS1, MDM35)
5. Transport: PA(14:1(11Z)/15:0) [Endoplasmic Reticulum] => PA(14:1(11Z)/15:0) [Mitochondrial Outer Membrane]; transporter: ERMES COMPLEX (MMM1, MDM12, MDM10, MDM34)
6. Cytidine triphosphate + Hydrogen Ion + PA(14:1(11Z)/15:0) => CDP-DG(14:1(11Z)/15:0) + Pyrophosphate; enzyme: Phosphatidate cytidylyltransferase (CDS1, TAM41); EC 2.7.7.41
7. CDP-DG(14:1(11Z)/15:0) + Glycerol 3-phosphate => Cytidine monophosphate + PGP(16:0/16:0) + Hydrogen Ion; enzyme: CDP-diacylglycerol--glycerol-3-phosphate 3-phosphatidyltransferase (PGS1); EC 2.7.8.5
8. Water + PGP(16:0/16:0) => PG(16:0/16:0) + Phosphate; enzyme: Phosphatidylglycerophosphatase GEP4, mitochondrial (GEP4); EC 3.1.3.27
9. PG(16:0/16:0) + CDP-DG(16:1(9Z)/25:1(11Z)) => Cytidine monophosphate + Hydrogen Ion + CL(14:1(11Z)/15:0/16:1(9Z)/25:1(11Z)); enzyme: Cardiolipin synthase (CMP-forming) (CRD1); EC 2.7.8.41
10. CL(14:1(11Z)/15:0/16:1(9Z)/25:1(11Z)) => CL(14:1(11Z)/15:0/16:1(9Z)/25:1(11Z)) (the change is not specified)
11. CL(14:1(11Z)/15:0/16:1(9Z)/25:1(11Z)) => 1-MLCL(0:0/16:0/16:0/16:0); enzyme: lipase Cldp1 (CENPK1137D_3078)
12. 1-MLCL(0:0/16:0/16:0/16:0) => 2-MLCL(16:0/16:0/16:0/0:0)
13. 2-MLCL(16:0/16:0/16:0/0:0) => 2-MLCL(16:0/16:0/16:0/0:0) (the change is not specified)
14. 2-MLCL(16:0/16:0/16:0/0:0) => CL(14:1(11Z)/15:0/16:1(9Z)/25:1(11Z)); enzyme: transacylase Taz1p (CENPK1137D_1833)

## Proteins
Glycerol-3-phosphate O-acyltransferase 2 (GPT2, P36148); Glycerol-3-phosphate O-acyltransferase 1 (SCT1, P32784); acyl-CoA:lyso-phospholipid acyltransferase (ALE1, Q08548); Probable 1-acyl-sn-glycerol-3-phosphate acyltransferase (SLC1, P33333); Lipase 4 (TGL4, P36165); Lysophosphatidic acid:oleoyl-CoA acyltransferase 1 (LOA1, Q06508); Lipase 5 (TGL5, Q12043); CDP-diacylglycerol--glycerol-3-phosphate 3-phosphatidyltransferase (PGS1, P25578); Phosphatidate cytidylyltransferase, mitochondrial (TAM41, P53230); Phosphatidylglycerophosphatase GEP4, mitochondrial (GEP4, P38812); Protein UPS1, mitochondrial (UPS1, Q05776); Mitochondrial distribution and morphology protein 34 (MDM34, P53083); Phosphatidate cytidylyltransferase (CDS1, P38221); Mitochondrial distribution and morphology protein 35 (MDM35, O60200); Maintenance of mitochondrial morphology protein 1 (MMM1, P41800); Mitochondrial distribution and morphology protein 10 (MDM10, P18409); Mitochondrial distribution and morphology protein 12 (MDM12, Q92328); Cardiolipin synthase (CMP-forming) (CRD1, Q07560); lipase Cldp1 (CENPK1137D_3078, N1P9W4); transacylase Taz1p (CENPK1137D_1833, N1NWI7)

## Metabolites
(2E)-Hexadecenoyl-CoA; 1-MLCL(0:0/16:0/16:0/16:0); 1-palmitoylglycerol 3-phosphate; 2-MLCL(16:0/16:0/16:0/0:0); CDP-DG(14:1(11Z)/15:0); CDP-DG(16:1(9Z)/25:1(11Z)); CL(14:1(11Z)/15:0/16:1(9Z)/25:1(11Z)); Coenzyme A; Cytidine monophosphate; Cytidine triphosphate; Glycerol 3-phosphate; Glycerone phosphate; Hydrogen Ion; NADP; NADPH; PA(14:1(11Z)/15:0); PG(16:0/16:0); PGP(16:0/16:0); Palmityl-CoA; Phosphate; Pyrophosphate; Water

## References
PMID 8196651, PMID 7961476, PMID 15210723, PMID 7476212, PMID 8789261, PMID 9169874, PMID 11544256, PMID 8196765, PMID 24374639, PMID 7608137, PMID 1332308, PMID 8972579, PMID 8203164